Lactobacillus sp. HMSC056D05 (Tjmoutinho/Lactobacillus): Ubiquinone and other terpenoid-quinone biosynthesis
Organism: Lactobacillus sp. HMSC056D05
9 reactions and 8 genes.
The model file names no subsystems; reactions are grouped by the subsystem or pathway that their identifiers have in BiGG, VMH, KEGG or MetaCyc, so a group may be only a fragment of its pathway.

- 2-Oxoglutarate + L-Tyrosine <-> L-Glutamate + p-hydroxyphenylpyruvate in the cytosol. L-Tyrosine:2-oxoglutarate aminotransferase (EC 2.6.1.1, 2.6.1.5, 2.6.1.57), encoded by (1739473_._3_._peg_._1179 or 1739473_._3_._peg_._743) or (1739473_._3_._peg_._7 or 1739473_._3_._peg_._924) or (1739473_._3_._peg_._308 or 1739473_._3_._peg_._595).
- ATP + CoA + Succinylbenzoate -> PPi + AMP + H+ + Succinylbenzoyl-CoA in the cytosol. O-Succinylbenzoate:CoA ligase (AMP-forming) (EC 6.2.1.26), encoded by 1739473_._3_._peg_._1496.
- H+ + Succinylbenzoyl-CoA -> H2O + 1,4-Dihydroxy-2-naphthoyl-CoA in the cytosol. 4-(2-carboxyphenyl)-4-oxobutanoyl-CoA dehydratase (cyclizing) (EC 4.1.3.36), encoded by 1739473_._3_._peg_._1495.
- 4-Hydroxybenzoate + Farnesylfarnesylgeraniol -> PPi + H+ + 3-Octaprenyl-4-hydroxybenzoate in the cytosol. all-trans-octaprenyl-diphosphate:4-hydroxybenzoate 3-octaprenyltransferase (EC 2.5.1.-, 2.5.1.39), no gene assigned.
- H+ + 3-Octaprenyl-4-hydroxybenzoate -> CO2 + 2-Octaprenylphenol in the cytosol. 3-octaprenyl-4-hydroxybenzoate carboxy-lyase (EC 4.1.1.-), no gene assigned.
- S-Adenosyl-L-methionine + 2-Octaprenyl-6-hydroxyphenol -> S-Adenosyl-homocysteine + H+ + 2-Octaprenyl-6-methoxyphenol in the cytosol. S-adenosyl-L-methionine:3-(all-trans-octaprenyl)benzene-1,2-diol 2-O-methyltransferase (EC 2.1.1.222), no gene assigned.
- S-Adenosyl-L-methionine + 2-Octaprenyl-6-methoxy-1,4-benzoquinone -> S-Adenosyl-homocysteine + H+ + 2-Octaprenyl-3-methyl-6-methoxy-1,4-benzoquinone in the cytosol. rxn03397_c (EC 2.1.1.201), no gene assigned.
- NADPH + O2 + H+ + 2-Octaprenyl-3-methyl-6-methoxy-1,4-benzoquinone -> H2O + NADP + 2-Octaprenyl-3-methyl-5-hydroxy-6-methoxy-1,4-benzoquinone in the cytosol. 2-Octaprenyl-3-methyl-6-methoxy-1,4-benzoquinone ,NADPH2:oxygen oxidoreductase (EC 1.14.13.-), no gene assigned.
- S-Adenosyl-L-methionine + 2-Octaprenyl-3-methyl-5-hydroxy-6-methoxy-1,4-benzoquinone -> S-Adenosyl-homocysteine + H+ + Ubiquinone-8 in the cytosol. 3-demethylubiquinone-9 3-o-methyltransferase (EC 2.1.1.64), no gene assigned.

Genes: 1739473_._3_._peg_._1179, 1739473_._3_._peg_._743, 1739473_._3_._peg_._7, 1739473_._3_._peg_._924, 1739473_._3_._peg_._308, 1739473_._3_._peg_._595, 1739473_._3_._peg_._1495, 1739473_._3_._peg_._1496